yeast_test (molecular-systems-biology/thermo-flux): Reactions with no subsystem
Organism: an organism or community that the file does not name
55 reactions.

reaction | equation | compartment | EC | gene rule | PMID
MEm | H2O + mal-L + NADP+ <-> Bicarbonate + NADPH + Pyruvate | mitochondrion | - | - | -
AGTm | ala-L + Glyoxylate <-> Glycine + Pyruvate | mitochondrion | - | - | -
G5P5 | L-Glutamate 5-phosphate + 2 NADPH <-> pro-L + 2 NADP+ + Phosphate + H2O | cytosol | - | - | -
protein_reaction | 0.4588 ala-L + 0.1607 arg-L + 0.1017 asn-L + 0.2975 asp-L + 16.965 ATP C10H12N5O13P3 + 0.0066 cys-L + 0.1054 gln-L + 0.3018 glu-L + 0.2904 Glycine + 16.965 H2O + 0.0663 his-L + 0.1927 ile-L + 0.2964 leu-L + 0.2862 lys-L + 0.0507 met-L + 0.1339 phe-L + 0.1647 pro-L + 0.1854 ser-L + 0.1914 thr-L + 0.0284 trp-L + 0.102 tyr-L + 0.2646 val-L <-> 16.965 ADP C10H12N5O10P2 + 16.965 Phosphate + proteins | cytosol | - | - | -
biomass_c | proteins + Lipids c + polysacch + DNA + RNA c + storage <-> Biomass: total | cytosol | - | - | -
AGPRm | N-Acetyl-L-glutamyl 5-phosphate + NADPH <-> N-Acetyl-L-glutamate 5-semialdehyde + NADP+ + Phosphate | mitochondrion | - | - | -
ACOTAm | N-Acetyl-L-glutamate 5-semialdehyde + glu-L <-> N2-Acetyl-L-ornithine + 2-Oxoglutarate | mitochondrion | - | - | -
ORNTACm | N2-Acetyl-L-ornithine + glu-L <-> N-Acetyl-L-glutamate + Ornithine | mitochondrion | - | - | -
GLUSxm | 2-Oxoglutarate + gln-L + NADH <-> 2 glu-L + NAD+ | mitochondrion | - | - | -
dampSYN | AMP C10H12N5O7P + NADPH <-> DAMP C10H12N5O6P + H2O + NADP+ | cytosol | - | - | -
dna_reaction | 0.104 ATP C10H12N5O13P3 + 0.0036 DAMP C10H12N5O6P + 0.0024 DCMP C9H12N3O7P + 0.0024 DGMP C10H12N5O7P + 0.0036 DTMP C10H13N2O8P + 0.104 H2O <-> 0.104 ADP C10H12N5O10P2 + 0.104 Phosphate + DNA | cytosol | - | - | -
umpSYN | asp-L + 3 ATP C10H12N5O13P3 + gln-L + 0.5 O2 + Alpha-D-Ribose 5-phosphate <-> 2 ADP C10H12N5O10P2 + AMP C10H12N5O7P + glu-L + 2 Phosphate + Diphosphate + UMP C9H11N2O9P | cytosol | - | - | -
ampSYN1 | 2 10-Formyltetrahydrofolate + 2 asp-L + 6 ATP C10H12N5O13P3 + Bicarbonate + 2 gln-L + Glycine + Alpha-D-Ribose 5-phosphate <-> 5 ADP C10H12N5O10P2 + 2 AMP C10H12N5O7P + 2 Fumarate + 2 glu-L + 5 Phosphate + Diphosphate + 2 5,6,7,8-Tetrahydrofolate | cytosol | - | - | -
ampSYN2 | 10-Formyltetrahydrofolate + asp-L + ATP C10H12N5O13P3 + gln-L + 5-[(5-phospho-1-deoxyribulos-1-ylamino)methylideneamino]-1-(5-phosphoribosyl)imidazole-4-carboxamide <-> ADP C10H12N5O10P2 + AMP C10H12N5O7P + D-erythro-1-(Imidazol-4-yl)glycerol 3-phosphate + Fumarate + glu-L + H2O + Phosphate + 5,6,7,8-Tetrahydrofolate | cytosol | - | - | -
gmpSYN2 | 10-Formyltetrahydrofolate + ATP C10H12N5O13P3 + 2 gln-L + H2O + NAD+ + 5-[(5-phospho-1-deoxyribulos-1-ylamino)methylideneamino]-1-(5-phosphoribosyl)imidazole-4-carboxamide <-> AMP C10H12N5O7P + D-erythro-1-(Imidazol-4-yl)glycerol 3-phosphate + 2 glu-L + GMP C10H12N5O8P + NADH + Diphosphate + 5,6,7,8-Tetrahydrofolate | cytosol | - | - | -
gmpSYN1 | 2 10-Formyltetrahydrofolate + asp-L + 6 ATP C10H12N5O13P3 + Bicarbonate + 3 gln-L + Glycine + 2 H2O + NAD+ + Alpha-D-Ribose 5-phosphate <-> 4 ADP C10H12N5O10P2 + 2 AMP C10H12N5O7P + Fumarate + 3 glu-L + GMP C10H12N5O8P + NADH + 4 Phosphate + 2 Diphosphate + 2 5,6,7,8-Tetrahydrofolate | cytosol | - | - | -
PGPS | 3-Phospho-D-glycerate + glu-L + NAD+ + H2O <-> ser-L + 2-Oxoglutarate + NADH + Phosphate | cytosol | - | - | -
lipids_reaction | 0.4536 Acetyl-CoA + 0.4428 ATP C10H12N5O13P3 + 0.0007 Ergosterol C28H44O + 0.0053 D-Glucose 6-phosphate + 0.0247 Glycerol 3-phosphate + 0.0051 met-L + 0.82824 NADPH + 0.03304 O2 + 0.0122 ser-L + 0.0015 Zymosterol C27H44O <-> 0.4377 ADP C10H12N5O10P2 + 0.0051 AMP C10H12N5O7P + 0.4536 CoA + 0.0062 Bicarbonate + 0.03778 H2O + 0.0051 hcys-L + 0.82824 NADP+ + 0.4146 Phosphate + 0.0226 Diphosphate + Lipids c | cytosol | - | - | -
zymstSYN | 18 Acetyl-CoA + 18 ATP C10H12N5O13P3 + H2O + 26 NADPH + 2 NAD+ + 10 O2 <-> 18 ADP C10H12N5O10P2 + 8 Bicarbonate + 18 CoA + Formate + 2 NADH + 26 NADP+ + 6 Phosphate + 6 Diphosphate + Zymosterol C27H44O | cytosol | - | - | -
ergstSYN | 2 ATP C10H12N5O13P3 + met-L + 3 NADPH + 2 O2 + Zymosterol C27H44O <-> ADP C10H12N5O10P2 + AMP C10H12N5O7P + Ergosterol C28H44O + 2 H2O + hcys-L + 3 NADP+ + Phosphate + Diphosphate | cytosol | - | - | -
dgmpSYN | GMP C10H12N5O8P + NADPH <-> DGMP C10H12N5O7P + H2O + NADP+ | cytosol | - | - | -
rna_reaction | 0.046 AMP C10H12N5O7P + 1.638 ATP C10H12N5O13P3 + 0.0447 CMP C9H12N3O8P + 0.046 GMP C10H12N5O8P + 1.638 H2O + 0.0599 UMP C9H11N2O9P <-> 1.638 ADP C10H12N5O10P2 + 1.638 Phosphate + RNA c | cytosol | - | - | -
dtmpSYN | DCMP C9H12N3O7P + H2O + 5,10-Methylenetetrahydrofolate + NADPH <-> DTMP C10H13N2O8P + NADP+ + Ammonia + 5,6,7,8-Tetrahydrofolate | cytosol | - | - | -
cmpSYN | ATP C10H12N5O13P3 + Ammonia + UMP C9H11N2O9P <-> ADP C10H12N5O10P2 + CMP C9H12N3O8P + Phosphate | cytosol | - | - | -
dcmpSYN | CMP C9H12N3O8P + NADPH <-> DCMP C9H12N3O7P + H2O + NADP+ | cytosol | - | - | -
SO4SO3 | Sulfate + 2 ATP C10H12N5O13P3 + NADPH <-> Sulfite + Adenosine 3',5'-bisphosphate + NADP+ + ADP C10H12N5O10P2 + Diphosphate | cytosol | - | - | -
ALCD2m | Ethanol + NAD+ <-> Acetaldehyde + NADH | mitochondrion | - | - | -
PRATPAMPC | 2 H2O + 1-(5-Phosphoribosyl)-ATP <-> Diphosphate + 1-(5-Phosphoribosyl)-5-[(5-phosphoribosylamino)methylideneamino]imidazole-4-carboxamide | cytosol | - | - | -
PRMICIi | 1-(5-Phosphoribosyl)-5-[(5-phosphoribosylamino)methylideneamino]imidazole-4-carboxamide <-> 5-[(5-phospho-1-deoxyribulos-1-ylamino)methylideneamino]-1-(5-phosphoribosyl)imidazole-4-carboxamide | cytosol | - | - | -
ATPHYD | ATP C10H12N5O13P3 + H2O <-> ADP C10H12N5O10P2 + Phosphate | cytosol | - | - | -
NADH2-u6i | NADH + Ubiquinone-8 <-> NAD+ + Ubiquinol-8 | cytosol | - | - | -
DHQT | 3-Dehydroquinate <-> 3-Dehydroshikimate + H2O | cytosol | - | - | -
SHK3D | 3-Dehydroshikimate + NADPH <-> NADP+ + Shikimate | cytosol | - | - | -
PSCVTi | Phosphoenolpyruvate + Shikimate 5-phosphate <-> 5-O-(1-Carboxyvinyl)-3-phosphoshikimate + Phosphate | cytosol | - | - | -
KARA1m | (S)-2-Acetolactate + NADPH <-> (R)-2,3-Dihydroxy-3-methylbutanoate + NADP+ | mitochondrion | - | - | -
KARA2m | (S)-2-Aceto-2-hydroxybutanoate + NADPH <-> (R)-2,3-Dihydroxy-3-methylpentanoate + NADP+ | mitochondrion | - | - | -
Galkin | D-Galactose + ATP C10H12N5O13P3 <-> ADP C10H12N5O10P2 + Alpha-D-Galactose 1-phosphate | cytosol | - | - | -
Gal7 | UDPglucose + Alpha-D-Galactose 1-phosphate <-> D-Glucose 1-phosphate + UDPgalactose | cytosol | - | - | -
GLCdeg | Glycogen C6H10O5 + 2 H2O + Phosphate <-> D-Glucose 1-phosphate + 3 glc-D | cytosol | - | - | -
Trha | Trehalose + H2O <-> 2 glc-D | cytosol | - | - | -
MALTGD | H2O + Maltose C12H22O11 <-> 2 glc-D | cytosol | - | - | -
Gal10 | UDPgalactose <-> UDPglucose | cytosol | - | - | -
Tps1 | UDPglucose + D-Glucose 6-phosphate <-> Alpha,alpha'-Trehalose 6-phosphate + UDP C9H11N2O12P2 | cytosol | - | - | -
Tps2 | Alpha,alpha'-Trehalose 6-phosphate + H2O <-> Trehalose + Phosphate | cytosol | - | - | -
storage_reaction | 5.2096 ATP C10H12N5O13P3 + 0.129625 Glycogen C6H10O5 + 5.2096 H2O + 0.0234 Trehalose <-> 5.2096 ADP C10H12N5O10P2 + 5.2096 Phosphate + storage | cytosol | - | - | -
Mankin | D-Mannose + ATP C10H12N5O13P3 <-> ADP C10H12N5O10P2 + D-Mannose 6-phosphate | cytosol | - | - | -
M6pism | D-Mannose 6-phosphate <-> D-Fructose 6-phosphate | cytosol | - | - | -
cell-wall_reaction | 1.9427 ATP C10H12N5O13P3 + 0.8079 D-Fructose 6-phosphate + 1.1348 D-Glucose 6-phosphate <-> 1.9427 ADP C10H12N5O10P2 + 1.9427 Diphosphate + polysacch | cytosol | - | - | -
DAK | Dihydroxyacetone phosphate + ADP C10H12N5O10P2 <-> ATP C10H12N5O13P3 + Dihydroxyacetone | cytosol | - | - | -
GCY1 | Dihydroxyacetone + NADPH <-> Glycerol + NADP+ | cytosol | - | - | -
intComplexIII | 2 Ferricytochrome c C42H52FeN8O6S2 + Ubiquinol-8 <-> 2 Ferrocytochrome c C42H53FeN8O6S2 + Ubiquinone-8 | cytosol | - | - | -
intATPS3m | 3 ADP C10H12N5O10P2 + 3 Phosphate <-> 3 ATP C10H12N5O13P3 + 3 H2O | mitochondrion | - | - | -
intATPASE | ATP C10H12N5O13P3 + H2O <-> ADP C10H12N5O10P2 + Phosphate | cytosol | - | - | -
intIONPUMP | ATP C10H12N5O13P3 + H2O <-> ADP C10H12N5O10P2 + Phosphate | cytosol | - | - | -
intIONPUMPm | ATP C10H12N5O13P3 + H2O <-> ADP C10H12N5O10P2 + Phosphate | mitochondrion | - | - | -